One subsystem of S75_minglc_871_04-11-2021 (andreas-wagner-uzh/community-assembly-2022), a genome-scale metabolic model of an organism or community that the file does not name: 4 reactions.
The model file names no subsystems; reactions are grouped by the subsystem or pathway that their identifiers have in BiGG, VMH, KEGG or MetaCyc, so a group may be only a fragment of its pathway.

- NADPH + O2 + H+ + 2-Octaprenylphenol -> H2O + NADP + 2-Octaprenyl-6-hydroxyphenol in the cytosol. rxn03394, no gene assigned.
- 2-Oxoglutarate + ichor -> CO2 + 2sephchc in the cytosol. 2-succinyl-5-enolpyruvyl-6-hydroxy-3-cyclohexene-1-carboxylate, no gene assigned.
- H2O + 14dhncoa -> CoA + 1-4-Dihydroxy-2-naphthoate in the cytosol. rxn05023, no gene assigned.
- NADH + H+ + p-hydroxyphenylpyruvate -> NAD + HPL in the cytosol. 4-hydroxyphenyllactate:NAD+ oxidoreductase, no gene assigned.

Subsystem: Ubiquinone and other terpenoid-quinone biosynthesis